AGORA2 Campylobacter jejuni subsp doylei 269 97: Vitamin B12 metabolism
Organism: Campylobacter jejuni subsp doylei 269 97
10 reactions and 1 gene.

reaction | equation | compartment | EC | gene rule | PMID
Cobinamide adenyltransferase | ATP + Cobinamide + H+ <-> Adenosyl cobinamide + triphosphate(5-) | cytosol | 2.5.1.17 | - | -
Adenosyl cobinamide kinase | Adenosyl cobinamide + ATP -> Adenosyl cobinamide phosphate + ADP + H+ | cytosol | 2.7.1.156 | - | -
Adenosyl cobinamide phosphate guanyltransferase | Adenosyl cobinamide phosphate + GTP + H+ -> Adenosine-GDP-cobinamide + Diphosphate | cytosol | 2.7.1.156 | - | -
Adenosylcobalamin 5-phosphate synthase | Adenosine-GDP-cobinamide + N1-(alpha-D-ribosyl)-5,6-dimethylbenzimidazole -> Adenosylcobalamin + GMP + H+ | cytosol | 3.1.3.73 | - | -
Oxygen Independent coproporphyrinogen-III oxidase | 2 S-Adenosyl-L-methionine + Coproporphyrinogen III -> 2 CO2 + 2 5-Deoxyadenosine + 2 L-methionine + Protoporphyrinogen IX | cytosol | 1.3.99.22 | JJD26997_RS03690 | -
protoporphyrinogen oxidase (anaerobic) | 3 Fumarate + Protoporphyrinogen IX -> Protoporphyrin + 3 Succinate | cytosol | 1.3.3.4 | - | -
alpha-ribazole 5-phosphate phosphatase | N1-(5-Phospho-alpha-D-ribosyl)-5,6-dimethylbenzimidazole + H2O -> phosphate + N1-(alpha-D-ribosyl)-5,6-dimethylbenzimidazole | cytosol | 3.1.3.- | - | -
uroporphyrinogen methyltransferase | 2 S-Adenosyl-L-methionine + Uroporphyrinogen III -> 2 S-Adenosyl-L-homocysteine + dihydrosirohydrochlorin + H+ | cytosol | 2.1.1.107 | - | -
sirohydrochlorin dehydrogenase (NAD) | dihydrosirohydrochlorin + NAD+ -> H+ + NADH + sirohydrochlorin | cytosol | 1.3.1.76, 2.1.1.107 | - | -
sirohydrochlorin ferrochelatase | Fe2+ + sirohydrochlorin -> 3 H+ + Siroheme | cytosol | 2.1.1.107, 1.3.1.76, 4.99.1.4 | - | -